One subsystem of ecModel (SysBioChalmers/EnzymeConstrained_humanModels), a genome-scale metabolic model of Homo sapiens: 498 reactions and 49 genes (part 2 of 3).

- 2.1786e-05 prot_Q16678 [extracellular] + pmet_HMR_0954 [cytosol] -> 14,15-EET [cytosol] + H2O [cytosol] + NADP+ [cytosol]. (No1), encoded by CYP1B1.
- 14,15-EET + H2O -> pmet_HMR_0957 in the cytosol. (arm), encoded by EPHX2 or EPHX1.
- 5.5556e-05 prot_P34913 [extracellular] + pmet_HMR_0957 [cytosol] -> 14,15-DHET [cytosol]. (No1), encoded by EPHX2.
- 0.00020745 prot_P07099 [extracellular] + pmet_HMR_0957 [cytosol] -> 14,15-DHET [cytosol]. (No2), encoded by EPHX1.
- 14,15-EET + ATP + CoA + H+ + 2 H2O + NAD+ + O2 -> pmet_HMR_1068 in the cytosol. (arm), encoded by ACAA1 or HSD17B10 or HADHA or ACOX3 or ACOT7 or ACOT8 or ACOT2 or ECHS1 or SLC27A1 or HSD17B4 or HADHB or HADH or SLC27A3 or AASDH or ACOX1 or ACSF2 or SLC27A4 or ACAA2 or ACSF3 or ACOT1 or AMACR.
- 1.8769e-05 prot_P09110 [extracellular] + pmet_HMR_1068 [cytosol] -> 12,13-epoxy-(6Z,9Z)-octadecadienoic acid [cytosol] + acetyl-CoA [cytosol] + AMP [cytosol] + H2O2 [cytosol] + NADH [cytosol] + PPi [cytosol]. (No1), encoded by ACAA1.
- 12,13-epoxy-(6Z,9Z)-octadecadienoic acid + ATP + CoA + 2 H2O + NAD+ + O2 -> pmet_HMR_1069 in the cytosol. (arm), encoded by ACAA1 or HSD17B10 or HADHA or ACOX3 or ACOT7 or ACOT8 or ACOT2 or ECHS1 or SLC27A1 or HSD17B4 or HADHB or HADH or SLC27A3 or AASDH or ACOX1 or ACSF2 or SLC27A4 or ACAA2 or ACSF3 or ACOT1 or AMACR.
- 1.8769e-05 prot_P09110 [extracellular] + pmet_HMR_1069 [cytosol] -> 10,11-epoxy-(4Z,7Z)-hexadecadienoic acid [cytosol] + acetyl-CoA [cytosol] + AMP [cytosol] + 2 H+ [cytosol] + H2O2 [cytosol] + NADH [cytosol] + PPi [cytosol]. (No1), encoded by ACAA1.
- 10,11-epoxy-(4Z,7Z)-hexadecadienoic acid + ATP + CoA + H+ + 2 H2O + NAD+ + O2 -> pmet_HMR_1070 in the cytosol. (arm), encoded by ACAA1 or HSD17B10 or HADHA or ACOX3 or ACOT7 or ACOT8 or ACOT2 or ECHS1 or SLC27A1 or HSD17B4 or HADHB or HADH or SLC27A3 or AASDH or ACOX1 or ACSF2 or SLC27A4 or ACAA2 or ACSF3 or ACOT1 or AMACR.
- 1.8769e-05 prot_P09110 [extracellular] + pmet_HMR_1070 [cytosol] -> 8,9-epoxy-(5Z)-tetradecenoic acid [cytosol] + acetyl-CoA [cytosol] + AMP [cytosol] + H2O2 [cytosol] + NADH [cytosol] + PPi [cytosol]. (No1), encoded by ACAA1.
- 1.5288e-07 prot_Q99714 [extracellular] + pmet_HMR_1070 [cytosol] -> 8,9-epoxy-(5Z)-tetradecenoic acid [cytosol] + acetyl-CoA [cytosol] + AMP [cytosol] + H2O2 [cytosol] + NADH [cytosol] + PPi [cytosol]. (No2), encoded by HSD17B10.
- 2.3837e-06 prot_P40939 [extracellular] + pmet_HMR_1070 [cytosol] -> 8,9-epoxy-(5Z)-tetradecenoic acid [cytosol] + acetyl-CoA [cytosol] + AMP [cytosol] + H2O2 [cytosol] + NADH [cytosol] + PPi [cytosol]. (No3), encoded by HADHA.
- 12.8601 prot_O15254 [extracellular] + pmet_HMR_1070 [cytosol] -> 8,9-epoxy-(5Z)-tetradecenoic acid [cytosol] + acetyl-CoA [cytosol] + AMP [cytosol] + H2O2 [cytosol] + NADH [cytosol] + PPi [cytosol]. (No4), encoded by ACOX3.
- 8.4175e-07 prot_O00154 [extracellular] + pmet_HMR_1070 [cytosol] -> 8,9-epoxy-(5Z)-tetradecenoic acid [cytosol] + acetyl-CoA [cytosol] + AMP [cytosol] + H2O2 [cytosol] + NADH [cytosol] + PPi [cytosol]. (No5), encoded by ACOT7.
- 1.5964e-07 prot_O14734 [extracellular] + pmet_HMR_1070 [cytosol] -> 8,9-epoxy-(5Z)-tetradecenoic acid [cytosol] + acetyl-CoA [cytosol] + AMP [cytosol] + H2O2 [cytosol] + NADH [cytosol] + PPi [cytosol]. (No6), encoded by ACOT8.
- 8.4175e-07 prot_P49753 [extracellular] + pmet_HMR_1070 [cytosol] -> 8,9-epoxy-(5Z)-tetradecenoic acid [cytosol] + acetyl-CoA [cytosol] + AMP [cytosol] + H2O2 [cytosol] + NADH [cytosol] + PPi [cytosol]. (No7), encoded by ACOT2.
- 4.9017e-08 prot_P30084 [extracellular] + pmet_HMR_1070 [cytosol] -> 8,9-epoxy-(5Z)-tetradecenoic acid [cytosol] + acetyl-CoA [cytosol] + AMP [cytosol] + H2O2 [cytosol] + NADH [cytosol] + PPi [cytosol]. (No8), encoded by ECHS1.
- 4.6296e-05 prot_Q6PCB7 [extracellular] + pmet_HMR_1070 [cytosol] -> 8,9-epoxy-(5Z)-tetradecenoic acid [cytosol] + acetyl-CoA [cytosol] + AMP [cytosol] + H2O2 [cytosol] + NADH [cytosol] + PPi [cytosol]. (No9), encoded by SLC27A1.
- 1.4172e-06 prot_P51659 [extracellular] + pmet_HMR_1070 [cytosol] -> 8,9-epoxy-(5Z)-tetradecenoic acid [cytosol] + acetyl-CoA [cytosol] + AMP [cytosol] + H2O2 [cytosol] + NADH [cytosol] + PPi [cytosol]. (No10), encoded by HSD17B4.
- 1.8769e-05 prot_P55084 [extracellular] + pmet_HMR_1070 [cytosol] -> 8,9-epoxy-(5Z)-tetradecenoic acid [cytosol] + acetyl-CoA [cytosol] + AMP [cytosol] + H2O2 [cytosol] + NADH [cytosol] + PPi [cytosol]. (No11), encoded by HADHB.
- 1.5288e-07 prot_Q16836 [extracellular] + pmet_HMR_1070 [cytosol] -> 8,9-epoxy-(5Z)-tetradecenoic acid [cytosol] + acetyl-CoA [cytosol] + AMP [cytosol] + H2O2 [cytosol] + NADH [cytosol] + PPi [cytosol]. (No12), encoded by HADH.
- 4.6296e-05 prot_Q5K4L6 [extracellular] + pmet_HMR_1070 [cytosol] -> 8,9-epoxy-(5Z)-tetradecenoic acid [cytosol] + acetyl-CoA [cytosol] + AMP [cytosol] + H2O2 [cytosol] + NADH [cytosol] + PPi [cytosol]. (No13), encoded by SLC27A3.
- 4.6296e-05 prot_Q4L235 [extracellular] + pmet_HMR_1070 [cytosol] -> 8,9-epoxy-(5Z)-tetradecenoic acid [cytosol] + acetyl-CoA [cytosol] + AMP [cytosol] + H2O2 [cytosol] + NADH [cytosol] + PPi [cytosol]. (No14), encoded by AASDH.
- 12.8601 prot_Q15067 [extracellular] + pmet_HMR_1070 [cytosol] -> 8,9-epoxy-(5Z)-tetradecenoic acid [cytosol] + acetyl-CoA [cytosol] + AMP [cytosol] + H2O2 [cytosol] + NADH [cytosol] + PPi [cytosol]. (No15), encoded by ACOX1.
- 4.6296e-05 prot_Q96CM8 [extracellular] + pmet_HMR_1070 [cytosol] -> 8,9-epoxy-(5Z)-tetradecenoic acid [cytosol] + acetyl-CoA [cytosol] + AMP [cytosol] + H2O2 [cytosol] + NADH [cytosol] + PPi [cytosol]. (No16), encoded by ACSF2.
- 4.6296e-05 prot_Q6P1M0 [extracellular] + pmet_HMR_1070 [cytosol] -> 8,9-epoxy-(5Z)-tetradecenoic acid [cytosol] + acetyl-CoA [cytosol] + AMP [cytosol] + H2O2 [cytosol] + NADH [cytosol] + PPi [cytosol]. (No17), encoded by SLC27A4.
- 1.8769e-05 prot_P42765 [extracellular] + pmet_HMR_1070 [cytosol] -> 8,9-epoxy-(5Z)-tetradecenoic acid [cytosol] + acetyl-CoA [cytosol] + AMP [cytosol] + H2O2 [cytosol] + NADH [cytosol] + PPi [cytosol]. (No18), encoded by ACAA2.
- 4.6296e-05 prot_Q4G176 [extracellular] + pmet_HMR_1070 [cytosol] -> 8,9-epoxy-(5Z)-tetradecenoic acid [cytosol] + acetyl-CoA [cytosol] + AMP [cytosol] + H2O2 [cytosol] + NADH [cytosol] + PPi [cytosol]. (No19), encoded by ACSF3.
- 8.4175e-07 prot_Q86TX2 [extracellular] + pmet_HMR_1070 [cytosol] -> 8,9-epoxy-(5Z)-tetradecenoic acid [cytosol] + acetyl-CoA [cytosol] + AMP [cytosol] + H2O2 [cytosol] + NADH [cytosol] + PPi [cytosol]. (No20), encoded by ACOT1.
- 4.5612e-06 prot_Q9UHK6 [extracellular] + pmet_HMR_1070 [cytosol] -> 8,9-epoxy-(5Z)-tetradecenoic acid [cytosol] + acetyl-CoA [cytosol] + AMP [cytosol] + H2O2 [cytosol] + NADH [cytosol] + PPi [cytosol]. (No21), encoded by AMACR.
- 1.5288e-07 prot_Q99714 [extracellular] + pmet_HMR_1069 [cytosol] -> 10,11-epoxy-(4Z,7Z)-hexadecadienoic acid [cytosol] + acetyl-CoA [cytosol] + AMP [cytosol] + 2 H+ [cytosol] + H2O2 [cytosol] + NADH [cytosol] + PPi [cytosol]. (No2), encoded by HSD17B10.
- 2.3837e-06 prot_P40939 [extracellular] + pmet_HMR_1069 [cytosol] -> 10,11-epoxy-(4Z,7Z)-hexadecadienoic acid [cytosol] + acetyl-CoA [cytosol] + AMP [cytosol] + 2 H+ [cytosol] + H2O2 [cytosol] + NADH [cytosol] + PPi [cytosol]. (No3), encoded by HADHA.
- 12.8601 prot_O15254 [extracellular] + pmet_HMR_1069 [cytosol] -> 10,11-epoxy-(4Z,7Z)-hexadecadienoic acid [cytosol] + acetyl-CoA [cytosol] + AMP [cytosol] + 2 H+ [cytosol] + H2O2 [cytosol] + NADH [cytosol] + PPi [cytosol]. (No4), encoded by ACOX3.
- 8.4175e-07 prot_O00154 [extracellular] + pmet_HMR_1069 [cytosol] -> 10,11-epoxy-(4Z,7Z)-hexadecadienoic acid [cytosol] + acetyl-CoA [cytosol] + AMP [cytosol] + 2 H+ [cytosol] + H2O2 [cytosol] + NADH [cytosol] + PPi [cytosol]. (No5), encoded by ACOT7.
- 1.5964e-07 prot_O14734 [extracellular] + pmet_HMR_1069 [cytosol] -> 10,11-epoxy-(4Z,7Z)-hexadecadienoic acid [cytosol] + acetyl-CoA [cytosol] + AMP [cytosol] + 2 H+ [cytosol] + H2O2 [cytosol] + NADH [cytosol] + PPi [cytosol]. (No6), encoded by ACOT8.
- 8.4175e-07 prot_P49753 [extracellular] + pmet_HMR_1069 [cytosol] -> 10,11-epoxy-(4Z,7Z)-hexadecadienoic acid [cytosol] + acetyl-CoA [cytosol] + AMP [cytosol] + 2 H+ [cytosol] + H2O2 [cytosol] + NADH [cytosol] + PPi [cytosol]. (No7), encoded by ACOT2.
- 4.9017e-08 prot_P30084 [extracellular] + pmet_HMR_1069 [cytosol] -> 10,11-epoxy-(4Z,7Z)-hexadecadienoic acid [cytosol] + acetyl-CoA [cytosol] + AMP [cytosol] + 2 H+ [cytosol] + H2O2 [cytosol] + NADH [cytosol] + PPi [cytosol]. (No8), encoded by ECHS1.
- 4.6296e-05 prot_Q6PCB7 [extracellular] + pmet_HMR_1069 [cytosol] -> 10,11-epoxy-(4Z,7Z)-hexadecadienoic acid [cytosol] + acetyl-CoA [cytosol] + AMP [cytosol] + 2 H+ [cytosol] + H2O2 [cytosol] + NADH [cytosol] + PPi [cytosol]. (No9), encoded by SLC27A1.
- 1.4172e-06 prot_P51659 [extracellular] + pmet_HMR_1069 [cytosol] -> 10,11-epoxy-(4Z,7Z)-hexadecadienoic acid [cytosol] + acetyl-CoA [cytosol] + AMP [cytosol] + 2 H+ [cytosol] + H2O2 [cytosol] + NADH [cytosol] + PPi [cytosol]. (No10), encoded by HSD17B4.
- 1.8769e-05 prot_P55084 [extracellular] + pmet_HMR_1069 [cytosol] -> 10,11-epoxy-(4Z,7Z)-hexadecadienoic acid [cytosol] + acetyl-CoA [cytosol] + AMP [cytosol] + 2 H+ [cytosol] + H2O2 [cytosol] + NADH [cytosol] + PPi [cytosol]. (No11), encoded by HADHB.
- 1.5288e-07 prot_Q16836 [extracellular] + pmet_HMR_1069 [cytosol] -> 10,11-epoxy-(4Z,7Z)-hexadecadienoic acid [cytosol] + acetyl-CoA [cytosol] + AMP [cytosol] + 2 H+ [cytosol] + H2O2 [cytosol] + NADH [cytosol] + PPi [cytosol]. (No12), encoded by HADH.
- 4.6296e-05 prot_Q5K4L6 [extracellular] + pmet_HMR_1069 [cytosol] -> 10,11-epoxy-(4Z,7Z)-hexadecadienoic acid [cytosol] + acetyl-CoA [cytosol] + AMP [cytosol] + 2 H+ [cytosol] + H2O2 [cytosol] + NADH [cytosol] + PPi [cytosol]. (No13), encoded by SLC27A3.
- 4.6296e-05 prot_Q4L235 [extracellular] + pmet_HMR_1069 [cytosol] -> 10,11-epoxy-(4Z,7Z)-hexadecadienoic acid [cytosol] + acetyl-CoA [cytosol] + AMP [cytosol] + 2 H+ [cytosol] + H2O2 [cytosol] + NADH [cytosol] + PPi [cytosol]. (No14), encoded by AASDH.
- 12.8601 prot_Q15067 [extracellular] + pmet_HMR_1069 [cytosol] -> 10,11-epoxy-(4Z,7Z)-hexadecadienoic acid [cytosol] + acetyl-CoA [cytosol] + AMP [cytosol] + 2 H+ [cytosol] + H2O2 [cytosol] + NADH [cytosol] + PPi [cytosol]. (No15), encoded by ACOX1.
- 4.6296e-05 prot_Q96CM8 [extracellular] + pmet_HMR_1069 [cytosol] -> 10,11-epoxy-(4Z,7Z)-hexadecadienoic acid [cytosol] + acetyl-CoA [cytosol] + AMP [cytosol] + 2 H+ [cytosol] + H2O2 [cytosol] + NADH [cytosol] + PPi [cytosol]. (No16), encoded by ACSF2.
- 4.6296e-05 prot_Q6P1M0 [extracellular] + pmet_HMR_1069 [cytosol] -> 10,11-epoxy-(4Z,7Z)-hexadecadienoic acid [cytosol] + acetyl-CoA [cytosol] + AMP [cytosol] + 2 H+ [cytosol] + H2O2 [cytosol] + NADH [cytosol] + PPi [cytosol]. (No17), encoded by SLC27A4.
- 1.8769e-05 prot_P42765 [extracellular] + pmet_HMR_1069 [cytosol] -> 10,11-epoxy-(4Z,7Z)-hexadecadienoic acid [cytosol] + acetyl-CoA [cytosol] + AMP [cytosol] + 2 H+ [cytosol] + H2O2 [cytosol] + NADH [cytosol] + PPi [cytosol]. (No18), encoded by ACAA2.
- 4.6296e-05 prot_Q4G176 [extracellular] + pmet_HMR_1069 [cytosol] -> 10,11-epoxy-(4Z,7Z)-hexadecadienoic acid [cytosol] + acetyl-CoA [cytosol] + AMP [cytosol] + 2 H+ [cytosol] + H2O2 [cytosol] + NADH [cytosol] + PPi [cytosol]. (No19), encoded by ACSF3.
- 8.4175e-07 prot_Q86TX2 [extracellular] + pmet_HMR_1069 [cytosol] -> 10,11-epoxy-(4Z,7Z)-hexadecadienoic acid [cytosol] + acetyl-CoA [cytosol] + AMP [cytosol] + 2 H+ [cytosol] + H2O2 [cytosol] + NADH [cytosol] + PPi [cytosol]. (No20), encoded by ACOT1.
- 4.5612e-06 prot_Q9UHK6 [extracellular] + pmet_HMR_1069 [cytosol] -> 10,11-epoxy-(4Z,7Z)-hexadecadienoic acid [cytosol] + acetyl-CoA [cytosol] + AMP [cytosol] + 2 H+ [cytosol] + H2O2 [cytosol] + NADH [cytosol] + PPi [cytosol]. (No21), encoded by AMACR.
- 1.5288e-07 prot_Q99714 [extracellular] + pmet_HMR_1068 [cytosol] -> 12,13-epoxy-(6Z,9Z)-octadecadienoic acid [cytosol] + acetyl-CoA [cytosol] + AMP [cytosol] + H2O2 [cytosol] + NADH [cytosol] + PPi [cytosol]. (No2), encoded by HSD17B10.
- 2.3837e-06 prot_P40939 [extracellular] + pmet_HMR_1068 [cytosol] -> 12,13-epoxy-(6Z,9Z)-octadecadienoic acid [cytosol] + acetyl-CoA [cytosol] + AMP [cytosol] + H2O2 [cytosol] + NADH [cytosol] + PPi [cytosol]. (No3), encoded by HADHA.
- 12.8601 prot_O15254 [extracellular] + pmet_HMR_1068 [cytosol] -> 12,13-epoxy-(6Z,9Z)-octadecadienoic acid [cytosol] + acetyl-CoA [cytosol] + AMP [cytosol] + H2O2 [cytosol] + NADH [cytosol] + PPi [cytosol]. (No4), encoded by ACOX3.
- 8.4175e-07 prot_O00154 [extracellular] + pmet_HMR_1068 [cytosol] -> 12,13-epoxy-(6Z,9Z)-octadecadienoic acid [cytosol] + acetyl-CoA [cytosol] + AMP [cytosol] + H2O2 [cytosol] + NADH [cytosol] + PPi [cytosol]. (No5), encoded by ACOT7.
- 1.5964e-07 prot_O14734 [extracellular] + pmet_HMR_1068 [cytosol] -> 12,13-epoxy-(6Z,9Z)-octadecadienoic acid [cytosol] + acetyl-CoA [cytosol] + AMP [cytosol] + H2O2 [cytosol] + NADH [cytosol] + PPi [cytosol]. (No6), encoded by ACOT8.
- 8.4175e-07 prot_P49753 [extracellular] + pmet_HMR_1068 [cytosol] -> 12,13-epoxy-(6Z,9Z)-octadecadienoic acid [cytosol] + acetyl-CoA [cytosol] + AMP [cytosol] + H2O2 [cytosol] + NADH [cytosol] + PPi [cytosol]. (No7), encoded by ACOT2.
- 4.9017e-08 prot_P30084 [extracellular] + pmet_HMR_1068 [cytosol] -> 12,13-epoxy-(6Z,9Z)-octadecadienoic acid [cytosol] + acetyl-CoA [cytosol] + AMP [cytosol] + H2O2 [cytosol] + NADH [cytosol] + PPi [cytosol]. (No8), encoded by ECHS1.
- 4.6296e-05 prot_Q6PCB7 [extracellular] + pmet_HMR_1068 [cytosol] -> 12,13-epoxy-(6Z,9Z)-octadecadienoic acid [cytosol] + acetyl-CoA [cytosol] + AMP [cytosol] + H2O2 [cytosol] + NADH [cytosol] + PPi [cytosol]. (No9), encoded by SLC27A1.
- 1.4172e-06 prot_P51659 [extracellular] + pmet_HMR_1068 [cytosol] -> 12,13-epoxy-(6Z,9Z)-octadecadienoic acid [cytosol] + acetyl-CoA [cytosol] + AMP [cytosol] + H2O2 [cytosol] + NADH [cytosol] + PPi [cytosol]. (No10), encoded by HSD17B4.
- 1.8769e-05 prot_P55084 [extracellular] + pmet_HMR_1068 [cytosol] -> 12,13-epoxy-(6Z,9Z)-octadecadienoic acid [cytosol] + acetyl-CoA [cytosol] + AMP [cytosol] + H2O2 [cytosol] + NADH [cytosol] + PPi [cytosol]. (No11), encoded by HADHB.
- 1.5288e-07 prot_Q16836 [extracellular] + pmet_HMR_1068 [cytosol] -> 12,13-epoxy-(6Z,9Z)-octadecadienoic acid [cytosol] + acetyl-CoA [cytosol] + AMP [cytosol] + H2O2 [cytosol] + NADH [cytosol] + PPi [cytosol]. (No12), encoded by HADH.
- 4.6296e-05 prot_Q5K4L6 [extracellular] + pmet_HMR_1068 [cytosol] -> 12,13-epoxy-(6Z,9Z)-octadecadienoic acid [cytosol] + acetyl-CoA [cytosol] + AMP [cytosol] + H2O2 [cytosol] + NADH [cytosol] + PPi [cytosol]. (No13), encoded by SLC27A3.
- 4.6296e-05 prot_Q4L235 [extracellular] + pmet_HMR_1068 [cytosol] -> 12,13-epoxy-(6Z,9Z)-octadecadienoic acid [cytosol] + acetyl-CoA [cytosol] + AMP [cytosol] + H2O2 [cytosol] + NADH [cytosol] + PPi [cytosol]. (No14), encoded by AASDH.
- 12.8601 prot_Q15067 [extracellular] + pmet_HMR_1068 [cytosol] -> 12,13-epoxy-(6Z,9Z)-octadecadienoic acid [cytosol] + acetyl-CoA [cytosol] + AMP [cytosol] + H2O2 [cytosol] + NADH [cytosol] + PPi [cytosol]. (No15), encoded by ACOX1.
- 4.6296e-05 prot_Q96CM8 [extracellular] + pmet_HMR_1068 [cytosol] -> 12,13-epoxy-(6Z,9Z)-octadecadienoic acid [cytosol] + acetyl-CoA [cytosol] + AMP [cytosol] + H2O2 [cytosol] + NADH [cytosol] + PPi [cytosol]. (No16), encoded by ACSF2.
- 4.6296e-05 prot_Q6P1M0 [extracellular] + pmet_HMR_1068 [cytosol] -> 12,13-epoxy-(6Z,9Z)-octadecadienoic acid [cytosol] + acetyl-CoA [cytosol] + AMP [cytosol] + H2O2 [cytosol] + NADH [cytosol] + PPi [cytosol]. (No17), encoded by SLC27A4.
- 1.8769e-05 prot_P42765 [extracellular] + pmet_HMR_1068 [cytosol] -> 12,13-epoxy-(6Z,9Z)-octadecadienoic acid [cytosol] + acetyl-CoA [cytosol] + AMP [cytosol] + H2O2 [cytosol] + NADH [cytosol] + PPi [cytosol]. (No18), encoded by ACAA2.
- 4.6296e-05 prot_Q4G176 [extracellular] + pmet_HMR_1068 [cytosol] -> 12,13-epoxy-(6Z,9Z)-octadecadienoic acid [cytosol] + acetyl-CoA [cytosol] + AMP [cytosol] + H2O2 [cytosol] + NADH [cytosol] + PPi [cytosol]. (No19), encoded by ACSF3.
- 8.4175e-07 prot_Q86TX2 [extracellular] + pmet_HMR_1068 [cytosol] -> 12,13-epoxy-(6Z,9Z)-octadecadienoic acid [cytosol] + acetyl-CoA [cytosol] + AMP [cytosol] + H2O2 [cytosol] + NADH [cytosol] + PPi [cytosol]. (No20), encoded by ACOT1.
- 4.5612e-06 prot_Q9UHK6 [extracellular] + pmet_HMR_1068 [cytosol] -> 12,13-epoxy-(6Z,9Z)-octadecadienoic acid [cytosol] + acetyl-CoA [cytosol] + AMP [cytosol] + H2O2 [cytosol] + NADH [cytosol] + PPi [cytosol]. (No21), encoded by AMACR.
- 2.1786e-05 prot_Q7Z449 [extracellular] + pmet_HMR_0954 [cytosol] -> 14,15-EET [cytosol] + H2O [cytosol] + NADP+ [cytosol]. (No2), encoded by CYP2U1.
- 2.1786e-05 prot_Q96SQ9 [extracellular] + pmet_HMR_0954 [cytosol] -> 14,15-EET [cytosol] + H2O [cytosol] + NADP+ [cytosol]. (No3), encoded by CYP2S1.
- arachidonate + FADH2 + O2 -> pmet_HMR_0955 in the cytosol. (arm), encoded by CYP1B1 or CYP2U1 or CYP2S1 or CYP3A7-CYP3A51P.
- 2.2694e-06 prot_Q16678 [extracellular] + pmet_HMR_0955 [cytosol] -> 14,15-EET [cytosol] + FAD [cytosol] + H2O [cytosol]. (No1), encoded by CYP1B1.
- 2.2694e-06 prot_Q7Z449 [extracellular] + pmet_HMR_0955 [cytosol] -> 14,15-EET [cytosol] + FAD [cytosol] + H2O [cytosol]. (No2), encoded by CYP2U1.
- 2.2694e-06 prot_Q96SQ9 [extracellular] + pmet_HMR_0955 [cytosol] -> 14,15-EET [cytosol] + FAD [cytosol] + H2O [cytosol]. (No3), encoded by CYP2S1.
- arachidonate + FADH2 + O2 -> pmet_HMR_0956 in the endoplasmic reticulum. (arm), encoded by CYP1B1 or CYP2U1 or CYP2S1 or CYP3A7-CYP3A51P.
- 2.2694e-06 prot_Q16678 [extracellular] + pmet_HMR_0956 [endoplasmic reticulum] -> 14,15-EET [endoplasmic reticulum] + FAD [endoplasmic reticulum] + H2O [endoplasmic reticulum]. (No1), encoded by CYP1B1.
- 2.2694e-06 prot_Q7Z449 [extracellular] + pmet_HMR_0956 [endoplasmic reticulum] -> 14,15-EET [endoplasmic reticulum] + FAD [endoplasmic reticulum] + H2O [endoplasmic reticulum]. (No2), encoded by CYP2U1.
- 2.2694e-06 prot_Q96SQ9 [extracellular] + pmet_HMR_0956 [endoplasmic reticulum] -> 14,15-EET [endoplasmic reticulum] + FAD [endoplasmic reticulum] + H2O [endoplasmic reticulum]. (No3), encoded by CYP2S1.
- 5(S)-HPETE + 2 GSH -> pmet_HMR_0963 in the mitochondria. (arm), encoded by PRDX6 or GPX8 or GPX4 or GPX3 or GPX1.
- 1.3275e-08 prot_P30041 [extracellular] + pmet_HMR_0963 [mitochondria] -> 5(S)-HETE [mitochondria] + GSSG [mitochondria] + H2O [mitochondria]. (No1), encoded by PRDX6.
- 5(S)-HETE [mitochondria] + NADP+ [mitochondria] + 1.1431e-06 prot_Q9BTZ2 [extracellular] -> H+ [mitochondria] + NADPH [mitochondria] + 5-oxo-ETE [mitochondria]. Carbonyl Reductase (NADPH) (No1), encoded by DHRS4.
- O2 + 2 5-oxo-ETE -> 2 5-oxo-12-HETE in the mitochondria. Arachidonate 12-Lipoxygenase (EC 1.13.11.31), no gene assigned.
- H+ [mitochondria] + NADPH [mitochondria] + 5-oxo-12-HETE [mitochondria] + 1.5518e-06 prot_Q9BTZ2 [extracellular] -> leukotriene B4 [mitochondria] + NADP+ [mitochondria]. Carbonyl Reductase (NADPH) (reversible) (No1), encoded by DHRS4.
- leukotriene B4 [mitochondria] + NADP+ [mitochondria] + 1.1431e-06 prot_Q9BTZ2 [extracellular] -> H+ [mitochondria] + NADPH [mitochondria] + 5-oxo-12-HETE [mitochondria]. Carbonyl Reductase (NADPH) (No1), encoded by DHRS4.
- H+ [mitochondria] + NADPH [mitochondria] + 5-oxo-ETE [mitochondria] + 1.5518e-06 prot_Q9BTZ2 [extracellular] -> 5(S)-HETE [mitochondria] + NADP+ [mitochondria]. Carbonyl Reductase (NADPH) (reversible) (No1), encoded by DHRS4.
- 1.3607e-06 prot_Q8TED1 [extracellular] + pmet_HMR_0963 [mitochondria] -> 5(S)-HETE [mitochondria] + GSSG [mitochondria] + H2O [mitochondria]. (No2), encoded by GPX8.
- 3.0525e-06 prot_P36969 [extracellular] + pmet_HMR_0963 [mitochondria] -> 5(S)-HETE [mitochondria] + GSSG [mitochondria] + H2O [mitochondria]. (No3), encoded by GPX4.
- 1.3607e-06 prot_P22352 [extracellular] + pmet_HMR_0963 [mitochondria] -> 5(S)-HETE [mitochondria] + GSSG [mitochondria] + H2O [mitochondria]. (No4), encoded by GPX3.
- 1.3607e-06 prot_P07203 [extracellular] + pmet_HMR_0963 [mitochondria] -> 5(S)-HETE [mitochondria] + GSSG [mitochondria] + H2O [mitochondria]. (No5), encoded by GPX1.
- arachidonyl-CoA + H2O -> pmet_HMR_3015 in the peroxisome. (arm), encoded by ACOT7 or ACOT2 or PPT1 or ACOT1 or PPT2 or EGFL8.
- 8.4175e-07 prot_O00154 [extracellular] + pmet_HMR_3015 [peroxisome] -> arachidonate [peroxisome] + CoA [peroxisome] + H+ [peroxisome]. (No1), encoded by ACOT7.
- 8.4175e-07 prot_P49753 [extracellular] + pmet_HMR_3015 [peroxisome] -> arachidonate [peroxisome] + CoA [peroxisome] + H+ [peroxisome]. (No2), encoded by ACOT2.
- 2.442e-05 prot_P50897 [extracellular] + pmet_HMR_3015 [peroxisome] -> arachidonate [peroxisome] + CoA [peroxisome] + H+ [peroxisome]. (No3), encoded by PPT1.
- 8.4175e-07 prot_Q86TX2 [extracellular] + pmet_HMR_3015 [peroxisome] -> arachidonate [peroxisome] + CoA [peroxisome] + H+ [peroxisome]. (No4), encoded by ACOT1.
- 1.5964e-07 prot_Q9UMR5 [extracellular] + pmet_HMR_3015 [peroxisome] -> arachidonate [peroxisome] + CoA [peroxisome] + H+ [peroxisome]. (No5), encoded by PPT2.
- 5(S)-HPETE + 2 GSH -> pmet_HMR_0960 in the cytosol. (arm), encoded by PRDX6 or GPX8 or GPX4 or GPX3 or GPX1.
- 1.3275e-08 prot_P30041 [extracellular] + pmet_HMR_0960 [cytosol] -> 5(S)-HETE [cytosol] + GSSG [cytosol] + H2O [cytosol]. (No1), encoded by PRDX6.
- 5(S)-HETE [cytosol] + 2 H+ [cytosol] + O2 [cytosol] + 0.034722 prot_P09917 [extracellular] -> 5,15-DiHETE [cytosol] + H2O [cytosol]. (No1), encoded by ALOX5.
- 5(S)-HETE + NADP+ -> pmet_HMR_0973 in the cytosol. (arm), encoded by DHRS4 or CBR1 or CBR3.
- 1.1431e-06 prot_Q9BTZ2 [extracellular] + pmet_HMR_0973 [cytosol] -> 5-oxo-ETE [cytosol] + H+ [cytosol] + NADPH [cytosol]. (No1), encoded by DHRS4.
- 5-oxo-ETE + H+ + NADPH -> pmet_HMR_0973_REV in the cytosol. (reversible) (arm), encoded by DHRS4 or CBR1 or CBR3.
- 1.5518e-06 prot_Q9BTZ2 [extracellular] + pmet_HMR_0973_REV [cytosol] -> 5(S)-HETE [cytosol] + NADP+ [cytosol]. (reversible) (No1), encoded by DHRS4.
- 1.5518e-06 prot_P16152 [extracellular] + pmet_HMR_0973_REV [cytosol] -> 5(S)-HETE [cytosol] + NADP+ [cytosol]. (reversible) (No2), encoded by CBR1.
- 1.5518e-06 prot_O75828 [extracellular] + pmet_HMR_0973_REV [cytosol] -> 5(S)-HETE [cytosol] + NADP+ [cytosol]. (reversible) (No3), encoded by CBR3.
- 1.1431e-06 prot_P16152 [extracellular] + pmet_HMR_0973 [cytosol] -> 5-oxo-ETE [cytosol] + H+ [cytosol] + NADPH [cytosol]. (No2), encoded by CBR1.
- 1.1431e-06 prot_O75828 [extracellular] + pmet_HMR_0973 [cytosol] -> 5-oxo-ETE [cytosol] + H+ [cytosol] + NADPH [cytosol]. (No3), encoded by CBR3.
- 1.3607e-06 prot_Q8TED1 [extracellular] + pmet_HMR_0960 [cytosol] -> 5(S)-HETE [cytosol] + GSSG [cytosol] + H2O [cytosol]. (No2), encoded by GPX8.
- 3.0525e-06 prot_P36969 [extracellular] + pmet_HMR_0960 [cytosol] -> 5(S)-HETE [cytosol] + GSSG [cytosol] + H2O [cytosol]. (No3), encoded by GPX4.
- 1.3607e-06 prot_P22352 [extracellular] + pmet_HMR_0960 [cytosol] -> 5(S)-HETE [cytosol] + GSSG [cytosol] + H2O [cytosol]. (No4), encoded by GPX3.
- 1.3607e-06 prot_P07203 [extracellular] + pmet_HMR_0960 [cytosol] -> 5(S)-HETE [cytosol] + GSSG [cytosol] + H2O [cytosol]. (No5), encoded by GPX1.
- 5,12-DiHETE + NADP+ -> pmet_HMR_0980 in the cytosol. (arm), encoded by DHRS4 or CBR1 or CBR3.
- 1.1431e-06 prot_Q9BTZ2 [extracellular] + pmet_HMR_0980 [cytosol] -> 5-oxo-12-HETE [cytosol] + H+ [cytosol] + NADPH [cytosol]. (No1), encoded by DHRS4.
- 5-oxo-12-HETE + H+ + NADPH -> pmet_HMR_0980_REV in the cytosol. (reversible) (arm), encoded by DHRS4 or CBR1 or CBR3.
- 1.5518e-06 prot_Q9BTZ2 [extracellular] + pmet_HMR_0980_REV [cytosol] -> 5,12-DiHETE [cytosol] + NADP+ [cytosol]. (reversible) (No1), encoded by DHRS4.
- 1.5518e-06 prot_P16152 [extracellular] + pmet_HMR_0980_REV [cytosol] -> 5,12-DiHETE [cytosol] + NADP+ [cytosol]. (reversible) (No2), encoded by CBR1.
- 1.5518e-06 prot_O75828 [extracellular] + pmet_HMR_0980_REV [cytosol] -> 5,12-DiHETE [cytosol] + NADP+ [cytosol]. (reversible) (No3), encoded by CBR3.
- 5-oxo-12-HETE + H+ + NADPH -> pmet_RE3470C_REV in the cytosol. Carbonyl Reductase (NADPH) (reversible) (arm), encoded by CBR1 or CBR3.
- 1.5518e-06 prot_P16152 [extracellular] + pmet_RE3470C_REV [cytosol] -> leukotriene B4 [cytosol] + NADP+ [cytosol]. Carbonyl Reductase (NADPH) (reversible) (No1), encoded by CBR1.
- leukotriene B4 + NADP+ -> pmet_RE3470C in the cytosol. Carbonyl Reductase (NADPH) (arm), encoded by CBR1 or CBR3.
- 1.1431e-06 prot_P16152 [extracellular] + pmet_RE3470C [cytosol] -> 5-oxo-12-HETE [cytosol] + H+ [cytosol] + NADPH [cytosol]. Carbonyl Reductase (NADPH) (No1), encoded by CBR1.
- 1.1431e-06 prot_O75828 [extracellular] + pmet_RE3470C [cytosol] -> 5-oxo-12-HETE [cytosol] + H+ [cytosol] + NADPH [cytosol]. Carbonyl Reductase (NADPH) (No2), encoded by CBR3.
- 1.5518e-06 prot_O75828 [extracellular] + pmet_RE3470C_REV [cytosol] -> leukotriene B4 [cytosol] + NADP+ [cytosol]. Carbonyl Reductase (NADPH) (reversible) (No2), encoded by CBR3.
- 1.1431e-06 prot_P16152 [extracellular] + pmet_HMR_0980 [cytosol] -> 5-oxo-12-HETE [cytosol] + H+ [cytosol] + NADPH [cytosol]. (No2), encoded by CBR1.
- 1.1431e-06 prot_O75828 [extracellular] + pmet_HMR_0980 [cytosol] -> 5-oxo-12-HETE [cytosol] + H+ [cytosol] + NADPH [cytosol]. (No3), encoded by CBR3.
- 15(S)-HPETE -> pmet_HMR_0991 in the cytosol. (arm), encoded by CYP1B1 or CYP2U1 or CYP2S1.
- 2.2694e-06 prot_Q16678 [extracellular] + pmet_HMR_0991 [cytosol] -> 15H-11,12-EETA [cytosol]. (No1), encoded by CYP1B1.
- 15H-11,12-EETA -> pmet_HMR_0991_REV in the cytosol. (reversible) (arm), encoded by CYP1B1 or CYP2U1 or CYP2S1.
- 2.2694e-06 prot_Q16678 [extracellular] + pmet_HMR_0991_REV [cytosol] -> 15(S)-HPETE [cytosol]. (reversible) (No1), encoded by CYP1B1.
- 15(S)-HPETE -> pmet_HMR_0993_REV in the cytosol. (reversible) (arm), encoded by CYP1B1 or CYP2U1 or CYP2S1.
- 2.2694e-06 prot_Q16678 [extracellular] + pmet_HMR_0993_REV [cytosol] -> 11h-14,15-EETA [cytosol]. (reversible) (No1), encoded by CYP1B1.
- 11h-14,15-EETA -> pmet_HMR_0993 in the cytosol. (arm), encoded by CYP1B1 or CYP2U1 or CYP2S1.
- 2.2694e-06 prot_Q16678 [extracellular] + pmet_HMR_0993 [cytosol] -> 15(S)-HPETE [cytosol]. (No1), encoded by CYP1B1.
- 2.2694e-06 prot_Q7Z449 [extracellular] + pmet_HMR_0993 [cytosol] -> 15(S)-HPETE [cytosol]. (No2), encoded by CYP2U1.
- 2.2694e-06 prot_Q96SQ9 [extracellular] + pmet_HMR_0993 [cytosol] -> 15(S)-HPETE [cytosol]. (No3), encoded by CYP2S1.
- 11h-14,15-EETA + H2O -> pmet_HMR_0994_REV in the cytosol. (reversible) (arm), encoded by CYP1B1 or CYP2U1 or CYP2S1.
- 2.2694e-06 prot_Q16678 [extracellular] + pmet_HMR_0994_REV [cytosol] -> 11,14,15-THETA [cytosol]. (reversible) (No1), encoded by CYP1B1.
- 11,14,15-THETA -> pmet_HMR_0994 in the cytosol. (arm), encoded by CYP1B1 or CYP2U1 or CYP2S1.
- 2.2694e-06 prot_Q16678 [extracellular] + pmet_HMR_0994 [cytosol] -> 11h-14,15-EETA [cytosol] + H2O [cytosol]. (No1), encoded by CYP1B1.
- 2.2694e-06 prot_Q7Z449 [extracellular] + pmet_HMR_0994 [cytosol] -> 11h-14,15-EETA [cytosol] + H2O [cytosol]. (No2), encoded by CYP2U1.
- 2.2694e-06 prot_Q96SQ9 [extracellular] + pmet_HMR_0994 [cytosol] -> 11h-14,15-EETA [cytosol] + H2O [cytosol]. (No3), encoded by CYP2S1.
- 2.2694e-06 prot_Q7Z449 [extracellular] + pmet_HMR_0994_REV [cytosol] -> 11,14,15-THETA [cytosol]. (reversible) (No2), encoded by CYP2U1.
- 2.2694e-06 prot_Q96SQ9 [extracellular] + pmet_HMR_0994_REV [cytosol] -> 11,14,15-THETA [cytosol]. (reversible) (No3), encoded by CYP2S1.
- 2.2694e-06 prot_Q7Z449 [extracellular] + pmet_HMR_0993_REV [cytosol] -> 11h-14,15-EETA [cytosol]. (reversible) (No2), encoded by CYP2U1.
- 2.2694e-06 prot_Q96SQ9 [extracellular] + pmet_HMR_0993_REV [cytosol] -> 11h-14,15-EETA [cytosol]. (reversible) (No3), encoded by CYP2S1.

Subsystem: Arachidonic acid metabolism